Transport, periplasmatic in Salmonella enterica subsp enterica serovar Thompson str 2010K 1863 (part 1 of 2)
Subsystem of AGORA2 Salmonella enterica subsp enterica serovar Thompson str 2010K 1863, a genome-scale metabolic model of Salmonella enterica subsp enterica serovar Thompson str 2010K 1863, version 2.01. It holds 427 reactions.

1. (S)-propane-1,2-diol diffusion extracellular to periplasm (12PPD_Stex)
   (S)-propane-1,2-diol [extracellular space] <=> (S)-propane-1,2-diol [periplasm]

2. S-Propane-1,2-diol facilitated transport, periplasmatic (12PPDtpp)
   (S)-propane-1,2-diol [periplasm] <=> (S)-propane-1,2-diol [cytosol]

3. 1,5-Diaminopentane diffusion extracellular to periplasm (15DAPtex)
   1,5-Diaminopentane [extracellular space] <=> 1,5-Diaminopentane [periplasm]

4. Lysine/Cadaverine antiporter, periplasmatic (CADVtpp)
   1,5-Diaminopentane [cytosol] + H+ [periplasm] + L-lysine [periplasm] <=> 1,5-Diaminopentane [periplasm] + H+ [cytosol] + L-lysine [cytosol]

5. L-lysine reversible transport via proton symport, periplasmatic (LYSt2rpp)
   H+ [periplasm] + L-lysine [periplasm] <=> H+ [cytosol] + L-lysine [cytosol]

6. L-lysine transport out via proton antiport (cytoplasm to extracellular), periplasmatic (LYSt3pp)
   H+ [periplasm] + L-lysine [cytosol] => H+ [cytosol] + L-lysine [periplasm]

7. L-lysine diffusion extracellular to periplasm (LYS_Ltex)
   L-lysine [extracellular space] <=> L-lysine [periplasm]

8. 1,5-Diaminopentane (cadaverine) export, periplasmatic (15DAPtpp)
   1,5-Diaminopentane [cytosol] => 1,5-Diaminopentane [periplasm]

9. 2-Dehydro-3-deoxy-D-gluconate diffusion extracellular to periplasm (2DDGLCNtex)
   2-Dehydro-3-deoxy-D-gluconate [extracellular space] <=> 2-Dehydro-3-deoxy-D-gluconate [periplasm]

10. 2-dehydro-3-deoxy-D-gluconate transport via proton symport, reversible, periplasmatic (DDGLCNt2rpp)
   2-Dehydro-3-deoxy-D-gluconate [periplasm] + H+ [periplasm] <=> 2-Dehydro-3-deoxy-D-gluconate [cytosol] + H+ [cytosol]

11. 2-Demethylmenaquinone 8 diffusion extracellular to periplasm (2DMMQ8tex)
   2-Demethylmenaquinone 8 [extracellular space] <=> 2-Demethylmenaquinone 8 [periplasm]

12. 2-Demethylmenaquinone 8 uptake via ABC transporter, periplasmatic (2DMMQ8abcpp)
   2-Demethylmenaquinone 8 [periplasm] + ATP [cytosol] + H2O [cytosol] => 2-Demethylmenaquinone 8 [cytosol] + ADP [cytosol] + H+ [cytosol] + phosphate [cytosol]

13. (3,4-dihydroxyphenyl)acetate diffusion extracellular to periplasm (34DHPHAtex)
   (3,4-dihydroxyphenyl)acetate [extracellular space] <=> (3,4-dihydroxyphenyl)acetate [periplasm]

14. (3,4-dihydroxyphenyl)acetate transport in via proton symport reversible, periplasmatic (34DHPHAt2rpp)
   (3,4-dihydroxyphenyl)acetate [periplasm] + H+ [periplasm] <=> (3,4-dihydroxyphenyl)acetate [cytosol] + H+ [cytosol]

15. L-dopa diffusion extracellular to periplasm (34DHPHEtex)
   L-dopa [extracellular space] <=> L-dopa [periplasm]

16. L-Dopa/Dopamine antiport, periplasmatic (DOPA34DHPHEtpp)
   L-dopa [periplasm] + Dopamine [cytosol] <=> L-dopa [cytosol] + Dopamine [periplasm]

17. Dopamine diffusion extracellular to periplasm (DOPAtex)
   Dopamine [extracellular space] <=> Dopamine [periplasm]

18. 4-Aminobutanoate diffusion extracellular to periplasm (4ABUTtex)
   4-Aminobutanoate [extracellular space] <=> 4-Aminobutanoate [periplasm]

19. Transport of 4-Aminobutyrate  via Proton Symport, Reversible, periplasmatic (ABUTt2rpp)
   4-Aminobutanoate [periplasm] + H+ [periplasm] <=> 4-Aminobutanoate [cytosol] + H+ [cytosol]

20. 5-aminosalicylic acid (Mesalamine) diffusion extracellular to periplasm (5ASAtex)
   5-Aminosalicylic Acid (Mesalamine) [extracellular space] <=> 5-Aminosalicylic Acid (Mesalamine) [periplasm]

21. 5-aminosalicylic acid permease, periplasmatic (5ASAppp)
   5-Aminosalicylic Acid (Mesalamine) [periplasm] <=> 5-Aminosalicylic Acid (Mesalamine) [cytosol]

22. 5-Fluorouracil diffusion extracellular to periplasm (5FURAtex)
   5-Fluorouracil [extracellular space] <=> 5-Fluorouracil [periplasm]

23. 5-Fluorouracil transport via Faciliated Diffusion, periplasmatic (5FURAtpp)
   5-Fluorouracil [periplasm] <=> 5-Fluorouracil [cytosol]

24. 7-Aminoclonazepam diffusion extracellular to periplasm (7A_CZPtex)
   7-Aminoclonazepam [extracellular space] <=> 7-Aminoclonazepam [periplasm]

25. N-Acetyl-5-Aminosalicylic Acid permease, periplasmatic (AC5ASAppp)
   N-Acetyl-5-Aminosalicylic Acid [cytosol] <=> N-Acetyl-5-Aminosalicylic Acid [periplasm]

26. N-Acetyl-5-Aminosalicylic Acid diffusion extracellular to periplasm (AC5ASAtex)
   N-Acetyl-5-Aminosalicylic Acid [extracellular space] <=> N-Acetyl-5-Aminosalicylic Acid [periplasm]

27. acetaldehyde diffusion extracellular to periplasm (ACALDtex)
   Acetaldehyde [extracellular space] <=> Acetaldehyde [periplasm]

28. Acetaldehyde Reversible Transport, periplasmatic (ACALDtpp)
   Acetaldehyde [periplasm] <=> Acetaldehyde [cytosol]

29. N-acetyl-D-glucosamine diffusion extracellular to periplasm (ACGAMtex)
   N-acetyl-D-glucosamine [extracellular space] <=> N-acetyl-D-glucosamine [periplasm]

30. N-acetylglucosamine transport via proton symport irreversible, periplasmatic (ACGAMt2pp)
   N-acetyl-D-glucosamine [periplasm] + H+ [periplasm] => N-acetyl-D-glucosamine [cytosol] + H+ [cytosol]

31. N-Acetyl-D-glucosamine transport via PEP:Pyr PTS, periplasmatic (ACGAptspp)
   N-acetyl-D-glucosamine [periplasm] + Phosphoenolpyruvate [cytosol] => N-acetyl-D-glucosamine 6-phosphate(2-) [cytosol] + Pyruvate [cytosol]

32. Transport of Pyruvate Reversible via Proton Symport, periplasmatic (PYRt2rpp)
   H+ [periplasm] + Pyruvate [periplasm] <=> H+ [cytosol] + Pyruvate [cytosol]

33. N-Acetylisoniazid permease, periplasmatic (ACISNZDppp)
   N-Acetylisoniazid [cytosol] <=> N-Acetylisoniazid [periplasm]

34. N-Acetylisoniazid diffusion extracellular to periplasm (ACISNZDtex)
   N-Acetylisoniazid [extracellular space] <=> N-Acetylisoniazid [periplasm]

35. N-acetylneuraminate diffusion extracellular to periplasm (ACNAMtex)
   N-acetylneuraminate [extracellular space] <=> N-acetylneuraminate [periplasm]

36. N-acetylneuraminic acid uptake via ABC transporter, periplasmatic (ACNAMabcpp)
   N-acetylneuraminate [periplasm] + ATP [cytosol] + H2O [cytosol] => N-acetylneuraminate [cytosol] + ADP [cytosol] + H+ [cytosol] + phosphate [cytosol]

37. acetate diffusion extracellular to periplasm (ACtex)
   Acetate [extracellular space] <=> Acetate [periplasm]

38. acetate transporter, periplasmatic (ACtrpp)
   Acetate [periplasm] <=> Acetate [cytosol]

39. Adenine diffusion extracellular to periplasm (ADEtex)
   Adenine [extracellular space] <=> Adenine [periplasm]

40. Adenosine diffusion extracellular to periplasm (ADNtex)
   Adenosine [extracellular space] <=> Adenosine [periplasm]

41. Adenosine Transport Cnt3, periplasmatic (ADNCNT3tcpp)
   Adenosine [periplasm] + H+ [periplasm] <=> Adenosine [cytosol] + H+ [cytosol]

42. Adenosylcobalamin diffusion extracellular to periplasm (ADOCBLtex)
   Adenosylcobalamin [extracellular space] <=> Adenosylcobalamin [periplasm]

43. Adenosylcobalamin transport via ABC system, periplasmatic (ADOCBLabcpp)
   Adenosylcobalamin [periplasm] + ATP [cytosol] + H2O [cytosol] => Adenosylcobalamin [cytosol] + ADP [cytosol] + H+ [cytosol] + phosphate [cytosol]

44. Release of B12 by SIMPle Diffusion, periplasmatic (CBLTDepp)
   Adenosylcobalamin [cytosol] => Adenosylcobalamin [periplasm]

45. 2-Oxoglutarate diffusion extracellular to periplasm (AKGtex)
   2-Oxoglutarate [extracellular space] <=> 2-Oxoglutarate [periplasm]

46. 2-oxoglutarate reversible transport via symport, periplasmatic (AKGt2rpp)
   2-Oxoglutarate [periplasm] + H+ [periplasm] <=> 2-Oxoglutarate [cytosol] + H+ [cytosol]

47. L-alanyl-L-aspartate diffusion extracellular to periplasm (ALAASPtex)
   L-alanyl-L-aspartate [extracellular space] <=> L-alanyl-L-aspartate [periplasm]

48. L-alanyl-L-aspartate transport via ABC system, periplasmatic (ALAASPabcpp)
   L-alanyl-L-aspartate [periplasm] + ATP [cytosol] + H2O [cytosol] => ADP [cytosol] + L-alanyl-L-aspartate [cytosol] + H+ [cytosol] + phosphate [cytosol]

49. L-alanyl-L-glutamine diffusion extracellular to periplasm (ALAGLNtex)
   L-alanyl-L-glutamine [extracellular space] <=> L-alanyl-L-glutamine [periplasm]

50. L-alanyl-L-glutamine transport via ABC system, periplasmatic (ALAGLNabcpp)
   L-alanyl-L-glutamine [periplasm] + ATP [cytosol] + H2O [cytosol] => ADP [cytosol] + L-alanyl-L-glutamine [cytosol] + H+ [cytosol] + phosphate [cytosol]

51. L-alanyl-L-glutamate diffusion extracellular to periplasm (ALAGLUtex)
   L-alanyl-L-glutamate [extracellular space] <=> L-alanyl-L-glutamate [periplasm]

52. L-alanyl-L-glutamate transport via ABC system, periplasmatic (ALAGLUabcpp)
   L-alanyl-L-glutamate [periplasm] + ATP [cytosol] + H2O [cytosol] => ADP [cytosol] + L-alanyl-L-glutamate [cytosol] + H+ [cytosol] + phosphate [cytosol]

53. L-alanylglycine diffusion extracellular to periplasm (ALAGLYtex)
   L-alanylglycine [extracellular space] <=> L-alanylglycine [periplasm]

54. L-alanylglycine transport via ABC system, periplasmatic (ALAGLYabcpp)
   L-alanylglycine [periplasm] + ATP [cytosol] + H2O [cytosol] => ADP [cytosol] + L-alanylglycine [cytosol] + H+ [cytosol] + phosphate [cytosol]

55. L-alanyl-L-histidine diffusion extracellular to periplasm (ALAHIStex)
   L-alanyl-L-histidine [extracellular space] <=> L-alanyl-L-histidine [periplasm]

56. L-alanyl-L-histidine transport via ABC system, periplasmatic (ALAHISabcpp)
   L-alanyl-L-histidine [periplasm] + ATP [cytosol] + H2O [cytosol] => ADP [cytosol] + L-alanyl-L-histidine [cytosol] + H+ [cytosol] + phosphate [cytosol]

57. L-alanyl-L-leucine diffusion extracellular to periplasm (ALALEUtex)
   L-alanyl-L-leucine [extracellular space] <=> L-alanyl-L-leucine [periplasm]

58. L-alanyl-L-leucine transport via ABC system, periplasmatic (ALALEUabcpp)
   L-alanyl-L-leucine [periplasm] + ATP [cytosol] + H2O [cytosol] => ADP [cytosol] + L-alanyl-L-leucine [cytosol] + H+ [cytosol] + phosphate [cytosol]

59. L-alanyl-L-threonine diffusion extracellular to periplasm (ALATHRtex)
   L-alanyl-L-threonine [extracellular space] <=> L-alanyl-L-threonine [periplasm]

60. L-alanyl-L-threonine transport via ABC system, periplasmatic (ALATHRabcpp)
   L-alanyl-L-threonine [periplasm] + ATP [cytosol] + H2O [cytosol] => ADP [cytosol] + L-alanyl-L-threonine [cytosol] + H+ [cytosol] + phosphate [cytosol]

61. D-alanine diffusion extracellular to periplasm (ALA_Dtex)
   D-alanine [extracellular space] <=> D-alanine [periplasm]

62. D-Alanine Transport via Proton Symport, periplasmatic (DALAt2rpp)
   D-alanine [periplasm] + H+ [periplasm] <=> D-alanine [cytosol] + H+ [cytosol]

63. L-alanine diffusion extracellular to periplasm (ALA_Ltex)
   L-alanine [extracellular space] <=> L-alanine [periplasm]

64. Transport of Alanine via Pat4, periplasmatic (ALAPAT4tepp)
   L-alanine [periplasm] <=> L-alanine [cytosol]

65. L-alanine transport in via proton symport, periplasmatic (ALAt2pp)
   L-alanine [periplasm] + H+ [periplasm] => L-alanine [cytosol] + H+ [cytosol]

66. Allantoin diffusion extracellular to periplasm (ALLTNtex)
   Allantoin [extracellular space] <=> Allantoin [periplasm]

67. Allatoin transport in via proton symport, periplasmatic (ALLTNt2rpp)
   Allantoin [periplasm] + H+ [periplasm] <=> Allantoin [cytosol] + H+ [cytosol]

68. 7-Amino Nitrozepam diffusion extracellular to periplasm (ANZPtex)
   7-Amino Nitrozepam [extracellular space] <=> 7-Amino Nitrozepam [periplasm]

69. L-arabinose diffusion extracellular to periplasm (ARAB_Ltex)
   L-arabinose [extracellular space] <=> L-arabinose [periplasm]

70. L-arabinose transport via ABC system, periplasmatic (ARBabcpp), EC 3.6.3.17
   L-arabinose [periplasm] + ATP [cytosol] + H2O [cytosol] => ADP [cytosol] + L-arabinose [cytosol] + H+ [cytosol] + phosphate [cytosol]

71. Arbutin diffusion extracellular to periplasm (ARBTtex)
   Arbutin [extracellular space] <=> Arbutin [periplasm]

72. arbutin transport via PEP:Pyr PTS, periplasmatic (ARBTptspp)
   Arbutin [periplasm] + Phosphoenolpyruvate [cytosol] => Arbutin 6-phosphate [cytosol] + Pyruvate [cytosol]

73. L-arginine diffusion extracellular to periplasm (ARG_Ltex)
   L-arginine [extracellular space] <=> L-arginine [periplasm]

74. Y+Lat2 Utilized Transport, periplasmatic (r1667pp)
   L-arginine [periplasm] + Ornithine [cytosol] <=> L-arginine [cytosol] + Ornithine [periplasm]

75. ornithine transport via ABC system, periplasmatic (ORNabcpp), EC 3.6.3.21
   ATP [cytosol] + H2O [cytosol] + Ornithine [periplasm] => ADP [cytosol] + H+ [cytosol] + Ornithine [cytosol] + phosphate [cytosol]

76. orntithine reversible transport in via proton symport, periplasmatic (ORNt2rpp)
   H+ [periplasm] + Ornithine [periplasm] <=> H+ [cytosol] + Ornithine [cytosol]

77. putrescine/ornithine antiporter, periplasmatic (PTRCORNt7pp)
   Ornithine [cytosol] + Putrescine [periplasm] <=> Ornithine [periplasm] + Putrescine [cytosol]

78. Ornithine diffusion extracellular to periplasm (ORNtex)
   Ornithine [extracellular space] <=> Ornithine [periplasm]

79. L-aspartate diffusion extracellular to periplasm (ASP_Ltex)
   L-aspartate [extracellular space] <=> L-aspartate [periplasm]

80. L-aspartate transport via ABC system, periplasmatic (ASPabcpp), EC 3.6.3.21
   L-aspartate [periplasm] + ATP [cytosol] + H2O [cytosol] => ADP [cytosol] + L-aspartate [cytosol] + H+ [cytosol] + phosphate [cytosol]

81. Aspartate transport via proton symport (2 H) irreversible, periplasmatic (ASPt2_2ipp)
   L-aspartate [periplasm] + 2 H+ [periplasm] => L-aspartate [cytosol] + 2 H+ [cytosol]

82. L-asparate transport via proton symport (3 H), periplasmatic (ASPt2_3pp)
   L-aspartate [periplasm] + 3 H+ [periplasm] => L-aspartate [cytosol] + 3 H+ [cytosol]

83. (R)-3-hydroxybutyrate diffusion extracellular to periplasm (BHBtex)
   (R)-3-hydroxybutyrate [extracellular space] <=> (R)-3-hydroxybutyrate [periplasm]

84. Transport of (R)-3-hydroxybutanoate [extraorganism-cytosol](passive), periplasmatic (BHBtppp)
   (R)-3-hydroxybutyrate [periplasm] <=> (R)-3-hydroxybutyrate [cytosol]

85. Benzamide transport via proton symport, periplasm (BZAMt2rpp)
   Benzamide [periplasm] + H+ [periplasm] <=> Benzamide [cytosol] + H+ [cytosol]

86. beta-glucuronidase reaction product export Benzoate, periplasmatic (BZtepp)
   benzoate [cytosol] => benzoate [periplasm]

87. benzoate diffusion extracellular to periplasm (BZtex)
   benzoate [extracellular space] <=> benzoate [periplasm]

88. calcium(2+) diffusion extracellular to periplasm (CA2tex), EC 3.6.3.8
   calcium(2+) [extracellular space] <=> calcium(2+) [periplasm]

89. Calcium transport via proton antiport, irreversible, periplasmatic (CAt4ipp)
   calcium(2+) [periplasm] + H+ [cytosol] => calcium(2+) [cytosol] + H+ [periplasm]

90. Cob(I)alamin diffusion extracellular to periplasm (CBL1tex)
   Cob(I)alamin [extracellular space] <=> Cob(I)alamin [periplasm]

91. Cob(1)alamin transport via ABC system, periplasmatic (CBL1abcpp), EC 3.6.3.33
   ATP [cytosol] + Cob(I)alamin [periplasm] + H2O [cytosol] => ADP [cytosol] + Cob(I)alamin [cytosol] + H+ [cytosol] + phosphate [cytosol]

92. Cobalamin secretion, periplasmatic (CBl1tepp)
   Cob(I)alamin [cytosol] => Cob(I)alamin [periplasm]

93. Cob(II)alamin diffusion extracellular to periplasm (CBL2tex)
   Cob(II)alamin [extracellular space] <=> Cob(II)alamin [periplasm]

94. Cob(II)alamin transport via ABC system, periplasmatic (CBL2abcpp)
   ATP [cytosol] + Cob(II)alamin [periplasm] + H2O [cytosol] => ADP [cytosol] + Cob(II)alamin [cytosol] + H+ [cytosol] + phosphate [cytosol]

95. cadmium transport out via ABC system, periplasmatic (CD2abc1pp)
   ATP [cytosol] + Cadmium [cytosol] + H2O [cytosol] => ADP [cytosol] + Cadmium [periplasm] + H+ [cytosol] + phosphate [cytosol]

96. Cadmium diffusion extracellular to periplasm (CD2tex)
   Cadmium [extracellular space] <=> Cadmium [periplasm]

97. L-cysteinylglycine diffusion extracellular to periplasm (CGLYtex)
   L-cysteinylglycine [extracellular space] <=> L-cysteinylglycine [periplasm]

98. L-cysteinylglycine transport via ABC system, periplasmatic (CGLYabcpp)
   ATP [cytosol] + L-cysteinylglycine [periplasm] + H2O [cytosol] => ADP [cytosol] + L-cysteinylglycine [cytosol] + H+ [cytosol] + phosphate [cytosol]

99. Chloramphenicol diffusion extracellular to periplasm (CHLPHNCLtex)
   Chloramphenicol [extracellular space] <=> Chloramphenicol [periplasm]

100. Citrate diffusion extracellular to periplasm (CITtex)
   Citrate [extracellular space] <=> Citrate [periplasm]

101. citrate transport in via proton symport, periplasmatic (CITt2pp)
   Citrate [periplasm] + H+ [periplasm] => Citrate [cytosol] + H+ [cytosol]

102. Citrate transport via succinate antiport, periplasmatic (CITt7pp)
   Citrate [periplasm] + Succinate [cytosol] <=> Citrate [cytosol] + Succinate [periplasm]

103. succinate transport via proton symport (2 H), periplasmatic (SUCCt2_2pp)
   2 H+ [periplasm] + Succinate [periplasm] => 2 H+ [cytosol] + Succinate [cytosol]

104. Succinate transport via diffusion, periplasmatic (SUCCtpp)
   Succinate [cytosol] <=> Succinate [periplasm]

105. Succintate transport via proton symport (3 H), periplasmatic (SUCCt2_3pp)
   3 H+ [periplasm] + Succinate [periplasm] => 3 H+ [cytosol] + Succinate [cytosol]

106. Succinate diffusion extracellular to periplasm (SUCCtex)
   Succinate [extracellular space] <=> Succinate [periplasm]

107. Chloride diffusion extracellular to periplasm (CLtex)
   Chloride [extracellular space] <=> Chloride [periplasm]

108. Major Facilitator(MFS) TCDB:2.A.1.14.6, periplasmatic (r2137pp)
   Chloride [periplasm] <=> Chloride [cytosol]

109. carbon dioxide diffusion extracellular to periplasm (CO2tex)
   CO2 [extracellular space] <=> CO2 [periplasm]

110. CO2 Transporter via Diffusion, periplasmatic (CO2tpp)
   CO2 [periplasm] <=> CO2 [cytosol]

111. Co2+ diffusion extracellular to periplasm (COBALT2tex)
   Co2+ [extracellular space] <=> Co2+ [periplasm]

112. cobalt transport in/out via permease (no H+), periplasmatic (COBALTt5pp)
   Co2+ [cytosol] <=> Co2+ [periplasm]

113. L-Carnitine diffusion extracellular to periplasm (CRNtex)
   L-Carnitine [extracellular space] <=> L-Carnitine [periplasm]

114. Carnitine/butyrobetaine antiporter, periplasmatic (CRNt7pp)
   L-Carnitine [periplasm] + gamma-butyrobetaine [cytosol] <=> L-Carnitine [cytosol] + gamma-butyrobetaine [periplasm]

115. gamma-butyrobetaine diffusion extracellular to periplasm (GBBTNtex)
   gamma-butyrobetaine [extracellular space] <=> gamma-butyrobetaine [periplasm]

116. cytosine diffusion extracellular to periplasm (CSNtex)
   cytosine [extracellular space] <=> cytosine [periplasm]

117. cytosine transport in via proton symport, periplasmatic (CSNt2pp)
   cytosine [periplasm] + H+ [periplasm] => cytosine [cytosol] + H+ [cytosol]

118. crotonobetaine diffusion extracellular to periplasm (CTBTtex)
   crotonobetaine [extracellular space] <=> crotonobetaine [periplasm]

119. Crotonobetaine transport, periplasmatic (CTBTtpp)
   crotonobetaine [cytosol] => crotonobetaine [periplasm]

120. Cu2+ diffusion extracellular to periplasm (CU2tex)
   Cu2+ [extracellular space] <=> Cu2+ [periplasm]

121. Copper transport via ABC system, periplasmatic (Cuabcpp)
   ATP [cytosol] + Cu2+ [periplasm] + H2O [cytosol] => ADP [cytosol] + Cu2+ [cytosol] + H+ [cytosol] + phosphate [cytosol]

122. Copper export via ATPase, periplasmatic (Cut1pp)
   ATP [cytosol] + Cu2+ [cytosol] + H2O [cytosol] => ADP [cytosol] + Cu2+ [periplasm] + H+ [cytosol] + phosphate [cytosol]

123. L-cysteine diffusion extracellular to periplasm (CYS_Ltex)
   L-cysteine [extracellular space] <=> L-cysteine [periplasm]

124. L-cysteine reversible transport via proton symport, periplasmatic (CYSt2rpp)
   L-cysteine [periplasm] + H+ [periplasm] <=> L-cysteine [cytosol] + H+ [cytosol]

125. Cytidine diffusion extracellular to periplasm (CYTDtex)
   Cytidine [extracellular space] <=> Cytidine [periplasm]

126. Cytidine Transport in via Proton Symport, Reversible, periplasmatic (CYTDt2rpp)
   Cytidine [periplasm] + H+ [periplasm] <=> Cytidine [cytosol] + H+ [cytosol]

127. Clonazepam diffusion extracellular to periplasm (CZPtex)
   Clonazepam [extracellular space] <=> Clonazepam [periplasm]

128. 2-deoxyadenosine diffusion extracellular to periplasm (DAD_2tex)
   2-deoxyadenosine [extracellular space] <=> 2-deoxyadenosine [periplasm]

129. deoxyadenosine transport in via proton symport reversible, periplasmatic (DADNt2rpp)
   2-deoxyadenosine [periplasm] + H+ [periplasm] <=> 2-deoxyadenosine [cytosol] + H+ [cytosol]

130. Deoxycytidine diffusion extracellular to periplasm (DCYTtex)
   Deoxycytidine [extracellular space] <=> Deoxycytidine [periplasm]

131. deoxycytidine transport in via proton symport reversible, periplasmatic (DCYTt2rpp)
   Deoxycytidine [periplasm] + H+ [periplasm] <=> Deoxycytidine [cytosol] + H+ [cytosol]

132. Gemcitabine diffusion extracellular to periplasm (DFDCYTDtex)
   Gemcitabine [extracellular space] <=> Gemcitabine [periplasm]

133. Cytidine Deaminase (Gemcitabine), periplasmatic (DFDCYTDDepp)
   Gemcitabine + H2O + H+ => 2,2-Difluorodeoxyuridine + Ammonium  (periplasm)

134. 2,2-Difluorodeoxyuridine diffusion extracellular to periplasm (DFDURItex)
   2,2-Difluorodeoxyuridine [extracellular space] <=> 2,2-Difluorodeoxyuridine [periplasm]

135. Deoxyguanosine diffusion extracellular to periplasm (DGSNtex)
   Deoxyguanosine [extracellular space] <=> Deoxyguanosine [periplasm]

136. deoxyguanosine transport in via proton symport, periplasmatic (DGSNt2pp)
   Deoxyguanosine [periplasm] + H+ [periplasm] => Deoxyguanosine [cytosol] + H+ [cytosol]

137. Deoxyinosine diffusion extracellular to periplasm (DINtex)
   Deoxyinosine [extracellular space] <=> Deoxyinosine [periplasm]

138. deoxyinosine transport in via proton symport, periplasmatic (DINSt2pp)
   Deoxyinosine [periplasm] + H+ [periplasm] => Deoxyinosine [cytosol] + H+ [cytosol]

139. Dimethyl sulfoxide diffusion extracellular to periplasm (DMSOtex)
   Dimethyl sulfoxide [extracellular space] <=> Dimethyl sulfoxide [periplasm]

140. Dimethyl sulfide diffusion extracellular to periplasm (DMStex)
   Dimethyl sulfide [extracellular space] <=> Dimethyl sulfide [periplasm]

141. 2-deoxy-D-ribose diffusion extracellular to periplasm (DRIBtex)
   2-deoxy-D-ribose [extracellular space] <=> 2-deoxy-D-ribose [periplasm]

142. Deoxyribose transport via ABC system, periplasmatic (DRIBabcpp)
   ATP [cytosol] + 2-deoxy-D-ribose [periplasm] + H2O [cytosol] => ADP [cytosol] + 2-deoxy-D-ribose [cytosol] + H+ [cytosol] + phosphate [cytosol]

143. Deoxyuridine diffusion extracellular to periplasm (DURItex)
   Deoxyuridine [extracellular space] <=> Deoxyuridine [periplasm]

144. deoxyuridine transport in via proton symport, periplasmatic (DURIt2pp)
   Deoxyuridine [periplasm] + H+ [periplasm] => Deoxyuridine [cytosol] + H+ [cytosol]

145. etha[c] diffusion extracellular to periplasm (ETHAtex)
   Ethanolamine [extracellular space] <=> Ethanolamine [periplasm]

146. Ethanolamine transport in via proton symport, periplasmatic (ETHAt2pp)
   Ethanolamine [periplasm] + H+ [periplasm] => Ethanolamine [cytosol] + H+ [cytosol]

147. ethanol diffusion extracellular to periplasm (ETOHtex)
   Ethanol [extracellular space] <=> Ethanol [periplasm]

148. ethanol reversible transport via proton symport, periplasmatic (ETOHt2rpp)
   Ethanol [periplasm] + H+ [periplasm] <=> Ethanol [cytosol] + H+ [cytosol]

149. 5-Fluorocytosine diffusion extracellular to periplasm (FCSNtex)
   5-Fluorocytosine [extracellular space] <=> 5-Fluorocytosine [periplasm]

150. 5-fluorocytosine transport via Faciliated Diffusion, periplasmatic (FCSNtpp)
   5-Fluorocytosine [periplasm] <=> 5-Fluorocytosine [cytosol]

151. Fe2+ diffusion extracellular to periplasm (FE2tex)
   Fe2+ [extracellular space] <=> Fe2+ [periplasm]

152. iron (II) transport via ABC system, periplasmatic (FE2abcpp)
   ATP [cytosol] + Fe2+ [periplasm] + H2O [cytosol] => ADP [cytosol] + Fe2+ [cytosol] + H+ [cytosol] + phosphate [cytosol]

153. Fe3+ diffusion extracellular to periplasm (FE3tex)
   Fe3+ [extracellular space] <=> Fe3+ [periplasm]

154. iron (III) transport via ABC system, periplasmatic (FE3abcpp), EC 3.6.3.30
   ATP [cytosol] + Fe3+ [periplasm] + H2O [cytosol] => ADP [cytosol] + Fe3+ [cytosol] + H+ [cytosol] + phosphate [cytosol]

155. Ferrichrome diffusion extracellular to periplasm (FECRMtex)
   Ferrichrome [extracellular space] <=> Ferrichrome [periplasm]

156. Ferrichrome transport via ABC module, periplasmatic (FECRMabcpp), EC 3.6.3.34
   ATP [cytosol] + Ferrichrome [periplasm] + H2O [cytosol] => ADP [cytosol] + Ferrichrome [cytosol] + H+ [cytosol] + phosphate [cytosol]

157. Formate diffusion extracellular to periplasm (FORtex)
   Formate [extracellular space] <=> Formate [periplasm]

158. formate transport in via proton symport, periplasmatic (FORt2rpp)
   Formate [periplasm] + H+ [periplasm] <=> Formate [cytosol] + H+ [cytosol]

159. D-Fructose diffusion extracellular to periplasm (FRUtex)
   D-Fructose [extracellular space] <=> D-Fructose [periplasm]

160. D-fructose transport via PEP:Pyr PTS, periplasmatic (FRUptspp)
   D-Fructose [periplasm] + Phosphoenolpyruvate [cytosol] => D-Fructose 1-phosphate [cytosol] + Pyruvate [cytosol]

161. L-Fucose 1-phosphate diffusion extracellular to periplasm (FUC1P_Ltex)
   L-Fucose 1-phosphate [extracellular space] <=> L-Fucose 1-phosphate [periplasm]

162. Fucose 1-phosphate transport via phosphate antiport, periplasmatic (F1PPtpp)
   L-Fucose 1-phosphate [periplasm] + 2 phosphate [cytosol] <=> L-Fucose 1-phosphate [cytosol] + 2 phosphate [periplasm]

163. L-fucose diffusion extracellular to periplasm (FUC_Ltex)
   L-fucose [extracellular space] <=> L-fucose [periplasm]

164. L-fucose transport via proton symport (2 per proton), periplasmatic (FUCt2_1pp)
   2 L-fucose [periplasm] + H+ [periplasm] <=> 2 L-fucose [cytosol] + H+ [cytosol]

165. Fumarate diffusion extracellular to periplasm (FUMtex)
   Fumarate [extracellular space] <=> Fumarate [periplasm]

166. Fumarate transport via proton symport (2 H), periplasmatic (FUMt2_2pp)
   Fumarate [periplasm] + 2 H+ [periplasm] => Fumarate [cytosol] + 2 H+ [cytosol]

167. fumarate reversible transport via symport, periplasmatic (FUMt2rpp)
   Fumarate [periplasm] + H+ [periplasm] <=> Fumarate [cytosol] + H+ [cytosol]

168. D-Glucose 6-phosphate diffusion extracellular to periplasm (G6Ptex)
   D-Glucose 6-phosphate [extracellular space] <=> D-Glucose 6-phosphate [periplasm]

169. Glucose-6-phosphate transport via phosphate antiport, periplasmatic (G6Pt6_2pp)
   D-Glucose 6-phosphate [periplasm] + 2 phosphate [cytosol] => D-Glucose 6-phosphate [cytosol] + 2 phosphate [periplasm]

170. D-Galactonate diffusion extracellular to periplasm (GALCTN_Dtex)
   D-Galactonate [extracellular space] <=> D-Galactonate [periplasm]

171. D-galactonate transport via proton symport, reversible, periplasmatic (GALCTNt2rpp)
   D-Galactonate [periplasm] + H+ [periplasm] <=> D-Galactonate [cytosol] + H+ [cytosol]

172. D-Galactarate diffusion extracellular to periplasm (GALCT_Dtex)
   D-Galactarate [extracellular space] <=> D-Galactarate [periplasm]

173. galactarate transport in via proton symport, periplasmatic (GALACtpp)
   D-Galactarate [periplasm] + H+ [periplasm] <=> D-Galactarate [cytosol] + H+ [cytosol]

174. galactitol diffusion extracellular to periplasm (GALTtex)
   galactitol [extracellular space] <=> galactitol [periplasm]

175. Galactitol transport via PEP:Pyr PTS, periplasmatic (GALTptspp)
   galactitol [periplasm] + Phosphoenolpyruvate [cytosol] => Galactitol 1-phosphate [cytosol] + Pyruvate [cytosol]

176. galacturonate transport in via proton symport, periplasmatic (GALURt2rpp)
   D-Galacturonate [cytosol] + H+ [cytosol] <=> D-Galacturonate [periplasm] + H+ [periplasm]

177. D-Galacturonate diffusion extracellular to periplasm (GALURtex)
   D-Galacturonate [extracellular space] <=> D-Galacturonate [periplasm]

178. D-Galactose diffusion extracellular to periplasm (GALtex)
   D-Galactose [extracellular space] <=> D-Galactose [periplasm]

179. D-galactose transport via ABC system, periplasmatic (GALabcpp), EC 3.6.3.17
   ATP [cytosol] + D-Galactose [periplasm] + H2O [cytosol] => ADP [cytosol] + D-Galactose [cytosol] + H+ [cytosol] + phosphate [cytosol]

180. D-Galactose Transport via Proton Symport, periplasmatic (GALt2_2pp)
   D-Galactose [periplasm] + 2 H+ [periplasm] <=> D-Galactose [cytosol] + 2 H+ [cytosol]

181. D-Glucosamine diffusion extracellular to periplasm (GAMtex)
   D-Glucosamine [extracellular space] <=> D-Glucosamine [periplasm]

182. D-glucosamine transport via PEP:Pyr PTS, periplasmatic (GAMptspp)
   D-Glucosamine [periplasm] + Phosphoenolpyruvate [cytosol] => D-Glucosamine 6-phosphate [cytosol] + Pyruvate [cytosol]

183. glucosamine transport (proton symport), periplasmatic (GAMt2rpp)
   D-Glucosamine [periplasm] + H+ [periplasm] <=> D-Glucosamine [cytosol] + H+ [cytosol]

184. gamma-butyrobetaine transport, periplasmatic (GBBTNtpp)
   gamma-butyrobetaine [cytosol] => gamma-butyrobetaine [periplasm]

185. glycolaldehyde diffusion extracellular to periplasm (GCALDtex)
   glycolaldehyde [extracellular space] <=> glycolaldehyde [periplasm]

186. Glycoaldehydye reversible transport, periplasmatic (GCALDtpp)
   glycolaldehyde [periplasm] <=> glycolaldehyde [cytosol]

187. D-gluconate diffusion extracellular to periplasm (GLCNtex)
   D-gluconate [extracellular space] <=> D-gluconate [periplasm]

188. D-gluconate transport via proton symport, reversible, periplasmatic (GLCNt2rpp)
   D-gluconate [periplasm] + H+ [periplasm] <=> D-gluconate [cytosol] + H+ [cytosol]

189. D-glucarate(2-) diffusion extracellular to periplasm (GLCRtex)
   D-glucarate(2-) [extracellular space] <=> D-glucarate(2-) [periplasm]

190. glucarate transport in via proton symport, periplasmatic (GLCRt2pp)
   D-glucarate(2-) [periplasm] + H+ [periplasm] <=> D-glucarate(2-) [cytosol] + H+ [cytosol]

191. D-glucuronate diffusion extracellular to periplasm (GLCURtex)
   D-glucuronate [extracellular space] <=> D-glucuronate [periplasm]

192. glucuronate transport in via proton symport, periplasmatic (GLCURt2rpp)
   D-glucuronate [periplasm] + H+ [periplasm] <=> D-glucuronate [cytosol] + H+ [cytosol]

193. D-glucose diffusion extracellular to periplasm (GLC_Dtex)
   D-glucose [extracellular space] <=> D-glucose [periplasm]

194. D-glucose transport via ABC system, periplasmatic (GLCabcpp), EC 3.6.3.17
   ATP [cytosol] + D-glucose [periplasm] + H2O [cytosol] => ADP [cytosol] + D-glucose [cytosol] + H+ [cytosol] + phosphate [cytosol]

195. D-glucose transport via PEP:Pyr PTS, periplasmatic (GLCptspp)
   D-glucose [periplasm] + Phosphoenolpyruvate [cytosol] => D-Glucose 6-phosphate [cytosol] + Pyruvate [cytosol]

196. D-glucose transport in via proton symport, periplasmatic (GLCt2pp)
   D-glucose [periplasm] + H+ [periplasm] => D-glucose [cytosol] + H+ [cytosol]

197. L-glutamine diffusion extracellular to periplasm (GLN_Ltex)
   L-glutamine [extracellular space] <=> L-glutamine [periplasm]

198. L-glutamine transport via ABC system, periplasmatic (GLNabcpp), EC 3.6.3.21
   ATP [cytosol] + L-glutamine [periplasm] + H2O [cytosol] => ADP [cytosol] + L-glutamine [cytosol] + H+ [cytosol] + phosphate [cytosol]

199. L-glutamate diffusion extracellular to periplasm (GLU_Ltex)
   L-glutamate [extracellular space] <=> L-glutamate [periplasm]

200. L-glutamate transport via ABC system, periplasmatic (GLUabcpp), EC 3.6.3.21
   ATP [cytosol] + L-glutamate [periplasm] + H2O [cytosol] => ADP [cytosol] + L-glutamate [cytosol] + H+ [cytosol] + phosphate [cytosol]

201. L-glutamate transport via proton symport, reversible, periplasmatic (GLUt2rpp)
   L-glutamate [periplasm] + H+ [periplasm] <=> L-glutamate [cytosol] + H+ [cytosol]

202. Major Facilitator (Mfs) Tcdb:2.A.18.6.3, periplasmatic (r1144pp)
   L-glutamate [periplasm] + Sodium [periplasm] => L-glutamate [cytosol] + Sodium [cytosol]

203. Glycyl-L-asparagine diffusion extracellular to periplasm (GLYASNtex)
   Glycyl-L-asparagine [extracellular space] <=> Glycyl-L-asparagine [periplasm]

204. Glycyl-L-asparagine transport via ABC system, periplasmatic (GLYASNabcpp)
   ATP [cytosol] + Glycyl-L-asparagine [periplasm] + H2O [cytosol] => ADP [cytosol] + Glycyl-L-asparagine [cytosol] + H+ [cytosol] + phosphate [cytosol]

205. Glycyl-L-aspartate diffusion extracellular to periplasm (GLYASPtex)
   Glycyl-L-aspartate [extracellular space] <=> Glycyl-L-aspartate [periplasm]

206. Glycyl-L-aspartate transport via ABC system, periplasmatic (GLYASPabcpp)
   ATP [cytosol] + Glycyl-L-aspartate [periplasm] + H2O [cytosol] => ADP [cytosol] + Glycyl-L-aspartate [cytosol] + H+ [cytosol] + phosphate [cytosol]

207. glycine betaine diffusion extracellular to periplasm (GLYBtex)
   glycine betaine [extracellular space] <=> glycine betaine [periplasm]

208. Glycine betaine transport via ABC system, periplasmatic (GLYBabcpp)
   ATP [cytosol] + glycine betaine [periplasm] + H2O [cytosol] => ADP [cytosol] + glycine betaine [cytosol] + H+ [cytosol] + phosphate [cytosol]

209. Glycerol 3-phosphate diffusion extracellular to periplasm (GLYC3Ptex)
   Glycerol 3-phosphate [extracellular space] <=> Glycerol 3-phosphate [periplasm]

210. sn-Glycerol 3-phosphate transport via ABC system, periplasmatic (GLYC3Pabcpp), EC 3.6.3.20
   ATP [cytosol] + Glycerol 3-phosphate [periplasm] + H2O [cytosol] => ADP [cytosol] + Glycerol 3-phosphate [cytosol] + H+ [cytosol] + phosphate [cytosol]